output_orthofinder_from_ec042 (PaulineGHG/aucomana): L-isoleucine biosynthesis III
Organism: an organism or community that the file does not name
5 reactions and 10 genes.

- H+ + pyruvate + 2-oxobutanoate -> (S)-2-aceto-2-hydroxybutanoate + CO2 in the cytosol. 2-aceto-2-hydroxy-butyrate synthase, encoded by (SF0072) or (SF3843) or (SF0073) or (SF3844) or (SF3790) or (SF3791).
- H+ + (S)-2-aceto-2-hydroxybutanoate + NADPH -> (R)-2,3-dihydroxy-3-methylpentanoate + NADP+ in the cytosol. ketol-acid reductoisomerase, encoded by SF3848.
- (R)-2,3-dihydroxy-3-methylpentanoate -> H2O + (3S)-3-methyl-2-oxopentanoate in the cytosol. 2,3-Dihydroxy-3-methylvalerate dehydratase, encoded by SF3846.
- L-isoleucine + 2-oxoglutarate <-> L-glutamate + (3S)-3-methyl-2-oxopentanoate in the cytosol. branched-chain amino-acid aminotransferase, encoded by SF3845.
- (2S, 3S)-3-methylaspartate <-> L-glutamate in the cytosol. methylaspartate mutase E chain, encoded by SF4085.